Aminosugar metabolism in Streptococcus mutans 15VF2
Subsystem of AGORA2 Streptococcus mutans 15VF2, a genome-scale metabolic model of Streptococcus mutans 15VF2, version 2.01. It holds 14 reactions and 17 genes.

1. N-Acetylglucosamine Kinase (ACGAMK), EC 2.7.1.59
   N-acetyl-D-glucosamine + ATP => N-acetyl-D-glucosamine 6-phosphate(2-) + ADP + proton  (cytosol)
   Rhea 17420; KEGG R01201; MetaNetX MNXR95249

2. Phosphoacetylglucosamine Mutase (ACGAMPM), EC 5.4.2.3
   N-acetyl-D-glucosamine 6-phosphate(2-) <=> N-Acetyl-D-glucosamine 1-phosphate  (cytosol)
   Genes: WP_002276922.1 or SMU40_RS04790
   MetaNetX MNXR95250

3. UDP-N-Acetylglucosamine Diphosphorylase (UAGDP), EC 2.7.7.23
   N-Acetyl-D-glucosamine 1-phosphate + proton + UTP => Diphosphate + UDP-N-acetyl-alpha-D-glucosamine(2-)  (cytosol)
   Genes: 857145.3.823_5_4.peg
   MetaNetX MNXR105033

4. UDP-N-acetylglucosamine 2-epimerase (UAG2E), EC 5.1.3.14
   UDP-N-acetyl-alpha-D-glucosamine(2-) <=> UDP-N-acetyl-D-mannosamine  (cytosol)
   Genes: wecB [WP_002263104.1] or SMU40_RS07250
   MetaNetX MNXR55976

5. beta-1,4-N-acetylmannosaminyltransferase (UACMAMAT), EC 2.4.1.187
   UDP-N-acetyl-D-mannosamine + Undecaprenyl diphospho N-acetyl-glucosamine <=> N-Acetyl-beta-D-mannosaminyl-1,4-N-acetyl-D- glucosaminyldiphosphoundecaprenol + proton + UDP  (cytosol)
   MetaNetX MNXR71097

6. UDP-N-acetyl-D-glucosamine 2-epimerase (Hydrolysis) (UAG2EMA), EC 3.2.1.183, 5.1.3.14, 5.1.3.7
   Water + UDP-N-acetyl-alpha-D-glucosamine(2-) <=> N-acetyl-D-mannosamine + proton + UDP  (cytosol)
   Genes: wecB [WP_002263104.1] or SMU40_RS07250
   KEGG R00414; MetaNetX MNXR105025

7. N-acetylneuraminate synthase (ACNAMS), EC 2.5.1.56, 4.1.3.19
   N-acetyl-D-mannosamine + Water + Phosphoenolpyruvate => N-acetylneuraminate + hydrogenphosphate  (cytosol)
   Genes: WP_002276979.1
   MetaNetX MNXR26433

8. UDP-N-Acetylglucosamine 4-Epimerase (UAG4E), EC 5.1.3.7
   UDP-N-acetyl-alpha-D-glucosamine(2-) <=> UDP-N-acetyl-D-galactosamine(2-)  (cytosol)
   Genes: WP_002277013.1 or SMU40_RS06800 or SMU40_RS03635
   MetaNetX MNXR55978

9. UDP-N-acetylglucosamine 1-carboxyvinyltransferase (EC 2.5.1.7) (UAGCVT_r)
   Phosphoenolpyruvate + UDP-N-acetyl-alpha-D-glucosamine(2-) <=> hydrogenphosphate + UDP-N-acetyl-3-O-(1-carboxyvinyl)-D-glucosamine  (cytosol)
   Genes: murA [WP_002262937.1] or SMU40_RS04015 or WP_002276978.1 or SMU40_RS04225
   MetaNetX MNXR55980

10. N-Acetylglucosamine-6-Phosphate Deacetylase (AGDC), EC 3.5.1.25
   N-acetyl-D-glucosamine 6-phosphate(2-) + Water => Acetate + D-Glucosamine 6-phosphate  (cytosol)
   Genes: WP_032532607.1 or SMU40_RS08310
   Rhea 22939; KEGG R02059; MetaNetX MNXR95528

11. Glucosamine-6-Phosphate Deaminase (G6PDA), EC 3.5.99.6
   D-Glucosamine 6-phosphate + Water => D-Fructose 6-phosphate + Ammonium  (cytosol)
   Genes: SMU40_RS09045
   Rhea 12175; KEGG R00765; MetaNetX MNXR99905

12. Glutamine-Fructose-6-Phosphate Transaminase (GF6PTA), EC 2.6.1.16
   D-Fructose 6-phosphate + L-glutamine => D-Glucosamine 6-phosphate + L-glutamate  (cytosol)
   Genes: 857145.3.808.peg
   MetaNetX MNXR100107

13. N-Acetylneuraminate 9-Phosphate Pyruvate-Lyase (Pyruvate-Phosphorylating) (ACNAM9PL), EC 2.5.1.57
   N-acetyl-D-mannosamine 6-phosphate(2-) + Water + Phosphoenolpyruvate => N-Acetylneuraminate 9-phosphate + hydrogenphosphate  (cytosol)
   Genes: WP_002276979.1
   MetaNetX MNXR95288

14. UDPglucosamine 4-epimerase (G4E)
   UDP-glucosamine <=> UDP-galactosamine  (cytosol)
   Genes: SMU40_RS03635 or SMU40_RS06800 or WP_002277013.1